Squalene and cholesterol synthesis in Klebsiella pneumoniae 342
Subsystem of AGORA2 Klebsiella pneumoniae 342, a genome-scale metabolic model of Klebsiella pneumoniae 342, version 2.01. It holds 5 reactions and 10 genes.
Reactions are grouped by the subsystem they have in other AGORA2 strains.

- (R)-5-Diphosphomevalonate + ATP -> ADP + Carbon dioxide + Isopentenyl diphosphate + hydrogenphosphate in the cytoplasm. Diphosphomevalonate Decarboxylase, Cytosol, encoded by WP_008807993.1.
- Isopentenyl diphosphate <-> Dimethylallyl diphosphate in the cytoplasm. Isopentenyl-Diphosphate D-Isomerase (EC 5.3.3.2), encoded by KPK_RS03775 or WP_012540596.1.
- Farnesyl diphosphate <-> alpha-Farnesene + Diphosphate in the cytoplasm. (2E,6E)-farnesyl-diphosphate diphosphate-lyase(alpha-farnesene-forming), encoded by KPK_RS06875 or WP_012540962.1.
- Coenzyme A + proton + Hydroxymethylglutaryl-CoA <-> Acetoacetyl-CoA + Acetyl-CoA + Water in the cytoplasm. Hydroxymethylglutaryl CoA synthase (EC 2.3.3.10), encoded by WP_023322951.1 or KPK_RS08195.
- ATP + (R)-mevalonate -> (R)-5-phosphonatomevalonate(3-) + ADP + proton in the cytoplasm. Mevalonate Kinase (ATP) Cytosol, encoded by WP_012540756.1 or WP_012542714.1 or KPK_RS19315.

Genes: WP_008807993.1, KPK_RS06875, WP_012540962.1, WP_023322951.1, KPK_RS08195, KPK_RS03775, WP_012540596.1, WP_012540756.1, WP_012542714.1, KPK_RS19315